Nucleotide Salvage Pathway in an organism or community that the file does not name
Subsystem of SRR9205598.asm1 (Gibbons-Lab/2021_microbiome_course_data), a genome-scale metabolic model of an organism or community that the file does not name. It holds 119 reactions and 61 genes.
The model file names no subsystems; reactions are grouped by the subsystem or pathway that their identifiers have in BiGG, VMH, KEGG or MetaCyc, so a group may be only a fragment of its pathway.

reaction | equation | compartment | EC | gene rule | PMID
3NTD2pp: 3'-nucleotidase (UMP) (periplasm) | 3 UMP + H2O → Phosphate + Uridine | periplasm | 3.1.3.6 | k141_100_62 | -
3NTD4pp: 3'-nucleotidase (CMP) (periplasm) | 3 CMP + H2O → Cytidine + Phosphate | periplasm | 3.1.3.6 | k141_100_62 or k141_42_16 | -
3NTD7pp: 3'-nucleotidase (AMP) (periplasm) | 3 AMP + H2O → Adenosine + Phosphate | periplasm | 3.1.3.6 | k141_100_62 or k141_42_16 | -
3NTD9pp: 3'-nucleotidase (GMP) (periplasm) | Guanosine 3 phosphate + H2O → Guanosine + Phosphate | periplasm | 3.1.3.6 | k141_100_62 | -
ADK1: Adenylate kinase | AMP + ATP ⇌ 2 ADP | cytosol | 2.7.4.3 | k141_15_104 | -
ADK3: Adentylate kinase (GTP) | AMP + GTP ⇌ ADP + GDP | cytosol | 2.7.4.10, 2.7.4.4 | k141_15_104 | -
ADNCYC: Adenylate cyclase | ATP → CAMP + Diphosphate | cytosol | 4.6.1.1 | - | -
PDE1: 3',5'-cyclic-nucleotide phosphodiesterase | CAMP + H2O → AMP + H+ | cytosol | 3.1.4.17, 3.1.4.53 | k141_98_5 | -
ADPRDP: ADPribose diphosphatase | ADPribose + H2O → AMP + 2 H+ + Alpha-D-Ribose 5-phosphate | cytosol | 3.6.1.13 | k141_108_78 | -
AMPN: AMP nucleosidase | AMP + H2O → Adenine + Alpha-D-Ribose 5-phosphate | cytosol | 3.2.2.4 | k141_66_10 | -
ADPT: Adenine phosphoribosyltransferase | Adenine + 5-Phospho-alpha-D-ribose 1-diphosphate → AMP + Diphosphate | cytosol | 2.4.2.7, 2.4.2.8 | k141_125_170 or k141_140_4 or k141_15_105 or k141_39_124 | -
PUNP1: Purine-nucleoside phosphorylase (Adenosine) | Adenosine + Phosphate ⇌ Adenine + Alpha-D-Ribose 1-phosphate | cytosol | 2.4.2.1 | k141_13_25 or k141_52_15 | -
PUNP2: Purine-nucleoside phosphorylase (Deoxyadenosine) | Deoxyadenosine + Phosphate ⇌ 2-Deoxy-D-ribose 1-phosphate + Adenine | cytosol | 2.4.2.1 | k141_13_25 or k141_52_15 | -
DURIPP: Deoxyuridine phosphorylase | Deoxyuridine + Phosphate ⇌ 2-Deoxy-D-ribose 1-phosphate + Uracil | cytosol | 2.4.2.1, 2.4.2.2, 2.4.2.3, 2.4.2.4 | k141_13_25 or k141_52_15 | -
PUNP4: Purine-nucleoside phosphorylase (Deoxyguanosine) | Deoxyguanosine + Phosphate ⇌ 2-Deoxy-D-ribose 1-phosphate + Guanine | cytosol | 2.4.2.1, 2.4.2.4 | k141_13_25 or k141_52_15 | -
PUNP6: Purine-nucleoside phosphorylase (Deoxyinosine) | Deoxyinosine + Phosphate ⇌ 2-Deoxy-D-ribose 1-phosphate + Hypoxanthine | cytosol | 2.4.2.1, 2.4.2.4 | k141_13_25 or k141_52_15 | -
TMDPP: Thymidine phosphorylase | Phosphate + Thymidine ⇌ 2-Deoxy-D-ribose 1-phosphate + Thymine | cytosol | 2.4.2.2, 2.4.2.4 | k141_52_15 | -
HXPRT: Hypoxanthine phosphoribosyltransferase (Hypoxanthine) | Hypoxanthine + 5-Phospho-alpha-D-ribose 1-diphosphate → IMP + Diphosphate | cytosol | 2.4.2.8 | k141_15_105 | -
NTD11: 5'-nucleotidase (IMP) | H2O + IMP → Inosine + Phosphate | cytosol | 3.1.3.5, 3.1.3.99 | k141_42_16 | -
PUNP5: Purine-nucleoside phosphorylase (Inosine) | Inosine + Phosphate ⇌ Hypoxanthine + Alpha-D-Ribose 1-phosphate | cytosol | 2.4.2.1, 2.4.2.15 | k141_13_25 or k141_52_15 | -
PUNP3: Purine-nucleoside phosphorylase (Guanosine) | Guanosine + Phosphate ⇌ Guanine + Alpha-D-Ribose 1-phosphate | cytosol | 2.4.2.1, 2.4.2.15 | k141_13_25 or k141_52_15 | -
GUAD: Guanine deaminase | Guanine + H2O + H+ → Ammonium + Xanthine | cytosol | 3.5.4.3 | k141_39_29 | -
PUNP7: Purine-nucleoside phosphorylase (Xanthosine) | Phosphate + Xanthosine ⇌ Alpha-D-Ribose 1-phosphate + Xanthine | cytosol | 2.4.2.-, 2.4.2.1 | k141_52_15 | -
XPPT: Xanthine phosphoribosyltransferase | 5-Phospho-alpha-D-ribose 1-diphosphate + Xanthine → Diphosphate + Xanthosine 5'-phosphate | cytosol | 2.4.2.22, 2.4.2.8 | k141_15_105 or k141_39_124 | -
NTD10: 5'-nucleotidase (XMP) | H2O + Xanthosine 5'-phosphate → Phosphate + Xanthosine | cytosol | 3.1.3.5 | k141_38_12 or k141_42_16 | -
GUAPRT: Guanine phosphoribosyltransferase | Guanine + 5-Phospho-alpha-D-ribose 1-diphosphate → GMP + Diphosphate | cytosol | 2.4.2.22, 2.4.2.7, 2.4.2.8 | k141_125_170 or k141_140_4 or k141_15_105 | -
GK1: Guanylate kinase (GMP:ATP) | ATP + GMP ⇌ ADP + GDP | cytosol | 2.7.4.8 | k141_127_33 | -
NTD9: 5'-nucleotidase (GMP) | GMP + H2O → Guanosine + Phosphate | cytosol | 3.1.3.5 | k141_38_12 or k141_42_16 | -
DURADx: Dihydrouracil dehydrogenase (NAD) | 5,6-dihydrouracil + Nicotinamide adenine dinucleotide ⇌ H+ + Nicotinamide adenine dinucleotide - reduced + Uracil | cytosol | 1.3.1.1 | k141_143_47 | -
UPPRT: Uracil phosphoribosyltransferase | 5-Phospho-alpha-D-ribose 1-diphosphate + Uracil → Diphosphate + UMP | cytosol | 2.4.2.9 | k141_108_30 | -
NTD2: 5'-nucleotidase (UMP) | H2O + UMP → Phosphate + Uridine | cytosol | 3.1.3.5 | k141_38_12 or k141_42_16 | -
URIK1: Uridine kinase  ATPUridine | ATP + Uridine → ADP + H+ + UMP | cytosol | 2.7.1.213, 2.7.1.48 | k141_165_59 or k141_38_42 | -
UMPK: UMP kinase | ATP + UMP ⇌ ADP + UDP | cytosol | 2.7.4.14, 2.7.4.22, 2.7.4.4 | k141_103_3 or k141_143_45 or k141_76_119 or (k141_103_3 and k141_76_119) | -
URIK2: Uridine kinase (GTP:Uridine) | GTP + Uridine → GDP + H+ + UMP | cytosol | 2.7.1.48 | k141_165_59 or k141_38_42 | -
AP4AS: Ap4A synthetase | 2 ATP + H+ → P1,P4-Bis(5'-adenosyl) tetraphosphate + Diphosphate | cytosol | 2.7.7 | k141_152_73 or k141_48_16 | -
AP4AH: Ap4A hydrolase | P1,P4-Bis(5'-adenosyl) tetraphosphate + H2O → 2 ADP + 2 H+ | cytosol | 3.6.1.41 | - | -
ATPHs: ATP amine hydrolysis (spontaneous) | ATP + H2O + H+ → ITP + Ammonium | cytosol | 3.5.4.17, 3.5.4.18 | none (spontaneous) | -
ADK4: Adentylate kinase (ITP) | AMP + ITP ⇌ ADP + IDP | cytosol | - | k141_15_104 | -
NTP10: Nucleoside-triphosphatase (ITP) | H2O + ITP → H+ + IDP + Phosphate | cytosol | 3.6.1.5 | k141_76_109 | -
NTPP9: Nucleoside triphosphate pyrophosphorylase (itp) | H2O + ITP → H+ + IMP + Diphosphate | cytosol | 3.6.1.-, 3.6.1.8, 3.6.1.9 | k141_100_55 or k141_99_35 | -
CSND: Cytosine deaminase | Cytosine + H2O + H+ → Ammonium + Uracil | cytosol | 3.5.4.1 | k141_76_127 | -
CYTK1: Cytidylate kinase (CMP) | ATP + CMP ⇌ ADP + CDP | cytosol | 2.7.4.14, 2.7.4.25 | k141_103_3 or k141_143_45 | -
NDPK3: Nucleoside-diphosphate kinase (ATP:CDP) | ATP + CDP ⇌ ADP + CTP | cytosol | 2.7.4.6 | k141_159_21 or k141_15_104 | -
NTP5: Nucleoside-triphosphatase (CTP) | CTP + H2O → CDP + H+ + Phosphate | cytosol | 3.6.1.15, 3.6.1.5 | k141_76_109 | -
PYK4: Pyruvate kinase(4) | CDP + H+ + Phosphoenolpyruvate → CTP + Pyruvate | cytosol | 2.7.1.40 | k141_29_34 | -
NTPP4: Nucleoside triphosphate pyrophosphorylase (ctp) | CTP + H2O → CMP + H+ + Diphosphate | cytosol | 3.6.1.65, 3.6.1.8, 3.6.1.9 | k141_131_21 or k141_99_35 | -
RNTR3: Ribonucleoside triphosphate reductase  CTP | CTP + Reduced thioredoxin → DCTP + H2O + Oxidized thioredoxin | cytosol | 1.17.4.2 | k141_127_49 or k141_76_143 | -
DCTPD: DCTP deaminase | DCTP + H2O + H+ → DUTP + Ammonium | cytosol | 3.5.4.13 | k141_143_31 | -
DUTPDP: DUTP diphosphatase | DUTP + H2O → DUMP + H+ + Diphosphate | cytosol | 3.6.1.-, 3.6.1.23, 3.6.1.9 | k141_47_79 or k141_99_35 | -
NTD1: 5'-nucleotidase (dUMP) | DUMP + H2O → Deoxyuridine + Phosphate | cytosol | 3.1.3.5, 3.1.3.89 | k141_38_12 or k141_42_16 | -
DURIK1: Deoxyuridine kinase (ATP:Deoxyuridine) | ATP + Deoxyuridine → ADP + DUMP + H+ | cytosol | 2.7.1.145, 2.7.1.21 | k141_76_89 | -
TMDS: Thymidylate synthase | DUMP + 5,10-Methylenetetrahydrofolate → 7,8-Dihydrofolate + DTMP | cytosol | 2.1.1.45 | k141_103_17 | -
DTMPK: DTMP kinase | ATP + DTMP ⇌ ADP + DTDP | cytosol | 2.7.4.12, 2.7.4.13, 2.7.4.9 | - | -
NDPK4: Nucleoside-diphosphate kinase (ATP:dTDP) | ATP + DTDP ⇌ ADP + DTTP | cytosol | 2.7.4.6 | k141_159_21 or k141_15_104 | -
NTPP7: Nucleoside triphosphate pyrophosphorylase (dttp) | DTTP + H2O → DTMP + H+ + Diphosphate | cytosol | 3.6.1.19, 3.6.1.9 | k141_162_16 or k141_99_35 | -
NTD5: 5'-nucleotidase (dTMP) | DTMP + H2O → Phosphate + Thymidine | cytosol | 3.1.3.35, 3.1.3.5, 3.1.3.89 | k141_38_12 or k141_42_16 | -
TMDK1: Thymidine kinase (ATP:thymidine) | ATP + Thymidine → ADP + DTMP + H+ | cytosol | 2.7.1.145, 2.7.1.21 | k141_76_89 | -
URIDK2r: Uridylate kinase (dUMP) | ATP + DUMP ⇌ ADP + DUDP | cytosol | 2.7.4.13, 2.7.4.4, 2.7.4.9 | k141_103_3 or k141_39_99 or k141_76_119 | -
NDPK6: Nucleoside-diphosphate kinase (ATP:dUDP) | ATP + DUDP ⇌ ADP + DUTP | cytosol | 2.7.4.6 | k141_159_21 or k141_15_104 | -
NDPK7: Nucleoside-diphosphate kinase (ATP:dCDP) | ATP + DCDP ⇌ ADP + DCTP | cytosol | 2.7.4.6 | k141_159_21 or k141_15_104 | -
NTPP3: Nucleoside triphosphate pyrophosphorylase (dctp) | DCTP + H2O → DCMP + H+ + Diphosphate | cytosol | 3.6.1.12, 3.6.1.65, 3.6.1.9 | k141_131_21 or k141_99_35 | -
CYTK2: Cytidylate kinase (dCMP) | ATP + DCMP ⇌ ADP + DCDP | cytosol | 2.7.4.13, 2.7.4.14, 2.7.4.25 | k141_103_3 | -
NTD3: 5'-nucleotidase (dCMP) | DCMP + H2O → Deoxycytidine + Phosphate | cytosol | 3.1.3.5, 3.1.3.89 | k141_38_12 or k141_42_16 | -
DCYTD: Deoxycytidine deaminase | Deoxycytidine + H2O + H+ → Deoxyuridine + Ammonium | cytosol | 3.5.4.5 | k141_143_31 | -
RNTR3c: Ribonucleoside-triphosphate reductase (CTP) (flavodoxin) | CTP + Flavodoxin (reduced) - obsolete → DCTP + Flavodoxin (oxidized) - obsolete + H2O | cytosol | - | k141_127_49 or (k141_127_49 and k141_39_23) or (k141_127_49 and k141_43_32) | -
RNDR3: Ribonucleoside-diphosphate reductase (CDP) | CDP + Reduced thioredoxin → DCDP + H2O + Oxidized thioredoxin | cytosol | 1.17.4.1 | k141_119_30 or k141_165_20 or k141_19_10 or k141_76_143 or k141_76_201 or (k141_119_30 and k141_165_20) or (k141_119_30 and k141_76_143) | -
DGUNC: Diguanylate cyclase | 2 GTP → Cyclic diguanosine monophosphate + 2 Diphosphate | cytosol | - | k141_100_22 or k141_11_9 or k141_142_2 or k141_149_2 or k141_167_12 | -
GTPH1: GTP diphosphohydrolase | GTP + 2 H2O → GMP + 2 H+ + 2 Phosphate | cytosol | 3.6.1.5 | k141_42_10 | -
GTPHs: GTP amine hydrolysis (spontaneous) | GTP + H2O + H+ → Ammonium + XTP | cytosol | - | none (spontaneous) | -
NTPP11: Nucleoside triphosphate pyrophosphorylase (xtp) | H2O + XTP → H+ + Diphosphate + Xanthosine 5'-phosphate | cytosol | 3.6.1.-, 3.6.1.66 | k141_100_55 or k141_99_35 | -
GUACYC: Guanylate cyclase | GTP → 3',5'-Cyclic GMP + Diphosphate | cytosol | 4.6.1.1, 4.6.1.2 | k141_43_39 | -
PDE4: 3',5'-cyclic-nucleotide phosphodiesterase | 3',5'-Cyclic GMP + H2O → GMP + H+ | cytosol | 3.1.4.17, 3.1.4.35 | k141_98_5 | -
LDGUNPD: Linear diguanylate phosphodiesterase | 5-Phosphoguanylyl(3->5)guanosine + H2O → 2 GMP + H+ | cytosol | - | - | -
NDPK1: Nucleoside-diphosphate kinase (ATP:GDP) | ATP + GDP ⇌ ADP + GTP | cytosol | 2.7.4.6 | k141_159_21 or k141_15_104 | -
NDPK2: Nucleoside-diphosphate kinase (ATP:UDP) | ATP + UDP ⇌ ADP + UTP | cytosol | 2.7.4.6 | k141_159_21 or k141_15_104 | -
NTPP8: Nucleoside triphosphate pyrophosphorylase (utp) | H2O + UTP → H+ + Diphosphate + UMP | cytosol | 3.6.1.8, 3.6.1.9 | k141_162_16 or k141_99_35 | -
RNTR4: Ribonucleoside triphosphate reductase  UTP | Reduced thioredoxin + UTP → DUTP + H2O + Oxidized thioredoxin | cytosol | 1.17.4.2 | k141_127_49 or k141_76_143 | -
RNTR4c: Ribonucleoside-triphosphate reductase (UTP) (flavodoxin) | Flavodoxin (reduced) - obsolete + UTP → DUTP + Flavodoxin (oxidized) - obsolete + H2O | cytosol | - | k141_127_49 or (k141_127_49 and k141_39_23) or (k141_127_49 and k141_43_32) | -
NNATr: Nicotinate-nucleotide adenylyltransferase | ATP + H+ + Nicotinate D-ribonucleotide ⇌ Deamino-NAD+ + Diphosphate | cytosol | 2.7.7.1, 2.7.7.18 | k141_127_32 | -
NTD10pp: 5'-nucleotidase (XMP) | H2O + Xanthosine 5'-phosphate → Phosphate + Xanthosine | periplasm | 3.1.3.5 | k141_38_12 | -
NTD12pp: 5'-nucleotidase (dIMP) (periplasm) | DIMP C10H12N4O7P + H2O → Deoxyinosine + Phosphate | periplasm | - | k141_38_12 | -
NTD1pp: 5'-nucleotidase (dUMP) | DUMP + H2O → Deoxyuridine + Phosphate | periplasm | 3.1.3.5, 3.1.3.89 | k141_38_12 | -
NTD2pp: 5'-nucleotidase (UMP) | H2O + UMP → Phosphate + Uridine | periplasm | 3.1.3.5 | k141_100_62 or k141_38_12 | -
NTD3pp: 5'-nucleotidase (dCMP) | DCMP + H2O → Deoxycytidine + Phosphate | periplasm | 3.1.3.5, 3.1.3.89 | k141_38_12 | -
NTD4: 5'-nucleotidase (CMP) | CMP + H2O → Cytidine + Phosphate | cytosol | 3.1.3.5, 3.1.3.91 | k141_38_12 or k141_42_16 | -
CYTDK1: ATP:cytidine 5'-phosphotransferase | ATP + Cytidine → ADP + CMP + H+ | cytosol | 2.7.1.213, 2.7.1.48 | k141_165_59 or k141_38_42 | -
CYTDK2: Cytidine kinase (GTP) | Cytidine + GTP → CMP + GDP + H+ | cytosol | 2.7.1.213, 2.7.1.48 | k141_165_59 or k141_38_42 | -
NTD5pp: 5'-nucleotidase (dTMP) | DTMP + H2O → Phosphate + Thymidine | periplasm | 3.1.3.35, 3.1.3.5, 3.1.3.89 | k141_38_12 | -
NTD6pp: 5'-nucleotidase (dAMP) | DAMP + H2O → Deoxyadenosine + Phosphate | periplasm | 3.1.3.5, 3.1.3.89 | k141_38_12 | -
NTD7: 5'-nucleotidase (AMP) | AMP + H2O → Adenosine + Phosphate | cytosol | 3.1.3.5 | k141_38_12 or k141_42_16 | -
ADA: Adenosine deaminase | Adenosine + H2O + H+ → Inosine + Ammonium | cytosol | 3.5.4.4 | k141_76_127 | -
ADNK1: Adenosine kinase | Adenosine + ATP → ADP + AMP + H+ | cytosol | 2.7.1.20, 2.7.1.74 | k141_108_40 or k141_15_104 | -
NTD8pp: 5'-nucleotidase (dGMP) | DGMP + H2O → Deoxyguanosine + Phosphate | periplasm | 3.1.3.5, 3.1.3.89 | k141_38_12 | -
NTP3: Nucleoside-triphosphatase (GTP) | GTP + H2O → GDP + H+ + Phosphate | cytosol | 3.6.1.15, 3.6.1.5, 3.6.5.1, 3.6.5.2, 3.6.5.3, 3.6.5.4, 3.6.5.5, 3.6.5.6 | k141_42_46 or k141_47_25 or k141_76_101 or k141_76_109 or k141_7_51 or (k141_100_55 and k141_76_179 and k141_7_51 and k141_7_63) | -
NTPP2: Nucleoside triphosphate pyrophosphorylase (gtp) | GTP + H2O → GMP + H+ + Diphosphate | cytosol | 3.6.1.-, 3.6.1.8, 3.6.1.9 | k141_108_78 or k141_99_35 | -
NTPP6: Nucleoside triphosphate pyrophosphorylase (atp) | ATP + H2O → AMP + H+ + Diphosphate | cytosol | 3.6.1.8, 3.6.1.9 | k141_99_35 | -
NTPTP2: Nucleoside triphosphate tripolyhydrolase | GTP + H2O → Guanosine + Inorganic triphosphate | cytosol | - | k141_47_69 | -
PYK2: Pyruvate kinase(2) | H+ + Phosphoenolpyruvate + UDP → Pyruvate + UTP | cytosol | 2.7.1.40 | k141_29_34 | -
PYK3: Pyruvate kinase(3) | GDP + H+ + Phosphoenolpyruvate → GTP + Pyruvate | cytosol | 2.7.1.40 | k141_29_34 | -
RNDR1: Ribonucleoside-diphosphate reductase (ADP) | ADP + Reduced thioredoxin → DADP + H2O + Oxidized thioredoxin | cytosol | 1.17.4.1 | k141_119_30 or k141_165_20 or k141_19_10 or k141_76_143 or k141_76_201 or (k141_119_30 and k141_165_20) or (k141_119_30 and k141_76_143) | -
DADK: Deoxyadenylate kinase | ATP + DAMP ⇌ ADP + DADP | cytosol | 2.7.4.11, 2.7.4.13, 2.7.4.3 | k141_15_104 | -
NDPK8: Nucleoside-diphosphate kinase (ATP:dADP) | ATP + DADP ⇌ ADP + DATP | cytosol | 2.7.4.6 | k141_159_21 or k141_15_104 | -
DATPHs: DATP amine hydrolysis (spontaneous) | DATP + H2O + H+ → DITP(4-) + Ammonium | cytosol | - | none (spontaneous) | -
NTPP10: Nucleoside triphosphate pyrophosphorylase (ditp) | DITP(4-) + H2O → DIMP C10H12N4O7P + H+ + Diphosphate | cytosol | 3.6.1.-, 3.6.1.66 | k141_100_55 or k141_99_35 | -
NTD12: 5'-nucleotidase (dIMP) | DIMP C10H12N4O7P + H2O → Deoxyinosine + Phosphate | cytosol | - | k141_42_16 | -
NTPP5: Nucleoside triphosphate pyrophosphorylase (datp) | DATP + H2O → DAMP + H+ + Diphosphate | cytosol | 3.6.1.19, 3.6.1.9 | k141_99_35 | -
NTD6: 5'-nucleotidase (dAMP) | DAMP + H2O → Deoxyadenosine + Phosphate | cytosol | 3.1.3.5, 3.1.3.89 | k141_38_12 or k141_42_16 | -
DADA: Deoxyadenosine deaminase | Deoxyadenosine + H2O + H+ → Deoxyinosine + Ammonium | cytosol | 3.5.4.4 | k141_76_127 | -
RNDR2: Ribonucleoside-diphosphate reductase (GDP) | GDP + Reduced thioredoxin → DGDP + H2O + Oxidized thioredoxin | cytosol | 1.17.4.1 | k141_119_30 or k141_165_20 or k141_19_10 or k141_76_143 or k141_76_201 or (k141_119_30 and k141_165_20) or (k141_119_30 and k141_76_143) | -
DGK1: Deoxyguanylate kinase (dGMP:ATP) | ATP + DGMP ⇌ ADP + DGDP | cytosol | 2.7.4.12, 2.7.4.13, 2.7.4.8 | k141_127_33 | -
NDPK5: Nucleoside-diphosphate kinase (ATP:dGDP) | ATP + DGDP ⇌ ADP + DGTP | cytosol | 2.7.4.6 | k141_159_21 or k141_15_104 | -
NTPP1: Nucleoside triphosphate pyrophosphorylase (dgtp) | DGTP + H2O → DGMP + H+ + Diphosphate | cytosol | 3.6.1.-, 3.6.1.19, 3.6.1.9 | k141_108_78 or k141_99_35 | -
NTD8: 5'-nucleotidase (dGMP) | DGMP + H2O → Deoxyguanosine + Phosphate | cytosol | 3.1.3.5, 3.1.3.89 | k141_38_12 or k141_42_16 | -
NTPTP1: Nucleoside triphosphate tripolyhydrolase | DGTP + H2O → Deoxyguanosine + Inorganic triphosphate | cytosol | 3.1.5.1 | k141_47_69 | -
RNDR4: Ribonucleoside-diphosphate reductase (UDP) | Reduced thioredoxin + UDP → DUDP + H2O + Oxidized thioredoxin | cytosol | 1.17.4.1 | k141_119_30 or k141_165_20 or k141_19_10 or k141_76_143 or k141_76_201 or (k141_119_30 and k141_165_20) or (k141_119_30 and k141_76_143) | -
RNTR1: Ribonucleoside triphosphate reductase  ATP | ATP + Reduced thioredoxin → DATP + H2O + Oxidized thioredoxin | cytosol | 1.17.4.2 | k141_127_49 or k141_76_143 | -
RNTR1c: Ribonucleoside-triphosphate reductase (ATP) (flavodoxin) | ATP + Flavodoxin (reduced) - obsolete → DATP + Flavodoxin (oxidized) - obsolete + H2O | cytosol | - | k141_127_49 or (k141_127_49 and k141_39_23) or (k141_127_49 and k141_43_32) | -
RNTR2: Ribonucleoside triphosphate reductase  GTP | GTP + Reduced thioredoxin → DGTP + H2O + Oxidized thioredoxin | cytosol | 1.17.4.2 | k141_127_49 or k141_76_143 | -
RNTR2c: Ribonucleoside-triphosphate reductase (GTP) (flavodoxin) | Flavodoxin (reduced) - obsolete + GTP → DGTP + Flavodoxin (oxidized) - obsolete + H2O | cytosol | - | k141_127_49 or (k141_127_49 and k141_39_23) or (k141_127_49 and k141_43_32) | -